One subsystem of blankName (saracardoso/Metabolic_Models), a genome-scale metabolic model of Homo sapiens: 84 reactions and 69 genes.

1. MAR07274, EC 2.4.1.258
   dolichyl-phosphate-D-mannose + G00006 => dolichyl-phosphate + G10595 + H+  (endoplasmic reticulum)
   Genes: ALG3

2. MAR07261, EC 2.4.1.256
   dolichyl-phosphate + H2O => dolichol + Pi  (endoplasmic reticulum)
   Genes: ALG10

3. Dolichol Diffusion, Human (Uterus), EC 3.6.1.43
   dolichol [endoplasmic reticulum] => dolichol [cytosol] Closed in the default model.

4. MAR07263, EC 2.7.1.108
   CTP + dolichol => CDP + dolichyl-phosphate + H+  (cytosol)
   Genes: DOLK

5. MAR07264, EC 2.7.8.15
   dolichyl-phosphate + UDP-N-acetylglucosamine => N-acetyl-D-glucosaminyldiphosphodolichol + UMP  (cytosol)
   Genes: DPAGT1

6. MAR07265, EC 2.4.1.141
   N-acetyl-D-glucosaminyldiphosphodolichol + UDP-N-acetylglucosamine => H+ + N,N-chitobiosyldiphosphodolichol + UDP  (cytosol)
   Genes: ALG13 or ALG14

7. MAR07266, EC 2.4.1.142
   GDP-mannose + N,N-chitobiosyldiphosphodolichol => beta-D-mannosyldiacetylchitobiosyldiphosphodolichol + GDP + H+  (cytosol)
   Genes: ALG1

8. MAR07267, EC 2.4.1.132
   beta-D-mannosyldiacetylchitobiosyldiphosphodolichol + GDP-mannose => alpha-D-mannosyl-beta-D-mannosyl-diacetylchitobiosyldiphosphodolichol + GDP + H+  (cytosol)
   Genes: ALG2

9. MAR07268, EC 2.4.1.257
   alpha-D-mannosyl-beta-D-mannosyl-diacetylchitobiosyldiphosphodolichol + GDP-mannose => G00005 + GDP + H+  (cytosol)
   Genes: ALG2

10. MAR07269, EC 2.4.1.131
   G00005 + GDP-mannose => G10526 + GDP + H+  (cytosol)
   Genes: ALG11

11. MAR07270, EC 2.4.1.131
   G10526 + GDP-mannose => G00006 + GDP + H+  (cytosol)
   Genes: ALG11

12. MAR07271, EC 2.4.1.83
   dolichyl-phosphate + GDP-mannose => dolichyl-phosphate-D-mannose + GDP  (cytosol)
   Genes: (DPM1 and DPM2 and DPM3) or ALG12

13. UDPglucose:Dolichyl-Phosphate Beta-D-Glucosyltransferase (Liver), EC 2.4.1.117
   dolichyl-phosphate + UDP-glucose => UDP + dolichyl-D-glucosyl-phosphate  (cytosol)
   Genes: ALG5
   Evidence: PMID 8280060

14. Dolichyl Beta-D-Glucosyl Phosphate Flippase (Liver)
   dolichyl-D-glucosyl-phosphate [cytosol] => dolichyl-D-glucosyl-phosphate [endoplasmic reticulum]
   Evidence: PMID 12137737

15. MAR07279, EC 2.4.1.267
   dolichyl-D-glucosyl-phosphate + G00007 => dolichyl-phosphate + G10598 + H+  (endoplasmic reticulum)
   Genes: ALG6

16. MAR07278, EC 2.4.1.117
   dolichyl-phosphate + UDP-glucose => dolichyl-D-glucosyl-phosphate + UDP  (endoplasmic reticulum)
   Genes: ALG5

17. MAR07280, EC 2.4.1.265
   dolichyl-D-glucosyl-phosphate + G10598 => dolichyl-phosphate + G10599 + H+  (endoplasmic reticulum)
   Genes: ALG8

18. MAR07281, EC 2.4.1.256
   dolichyl-D-glucosyl-phosphate + G10599 => (Glc)3 (GlcNAc)2 (Man)9 (PP-Dol)1 + dolichyl-phosphate + H+  (endoplasmic reticulum)
   Genes: ALG10 or ALG10B or ALG8

19. MAR07285, EC 2.4.99.18
   (Glc)3 (GlcNAc)2 (Man)9 (PP-Dol)1 + [protein]-L-asparagine => (alpha-D-Glucosyl)3-(alpha-D-mannosyl)8-beta-D-mannosyl-diacetylchitobiosyl-L-asparagine (protein) + dolichyl-diphosphate + H+  (endoplasmic reticulum)
   Genes: (RPN2 and DAD1 and STT3A and RPN1 and DDOST) or (TUSC3 and RPN2 and DAD1 and STT3B and RPN1 and DDOST)

20. MAR07286, EC 3.2.1.106
   (alpha-D-Glucosyl)3-(alpha-D-mannosyl)8-beta-D-mannosyl-diacetylchitobiosyl-L-asparagine (protein) + H2O => (alpha-D-Glucosyl)2-(alpha-D-mannosyl)8-beta-D-mannosyl-diacetylchitobiosyl-L-asparagine (protein) + glucose  (endoplasmic reticulum)
   Genes: MOGS

21. MAR07287, EC 3.2.1.84
   (alpha-D-Glucosyl)2-(alpha-D-mannosyl)8-beta-D-mannosyl-diacetylchitobiosyl-L-asparagine (protein) + H2O => (alpha-D-Glucosyl)-(alpha-D-mannosyl)8-beta-D-mannosyl-diacetylchitobiosyl-L-asparagine (protein) + glucose  (endoplasmic reticulum)
   Genes: GANAB

22. MAR07288
   (alpha-D-Glucosyl)-(alpha-D-mannosyl)8-beta-D-mannosyl-diacetylchitobiosyl-L-asparagine (protein) + H2O => glucosyl-(alpha-D-mannosyl)7-beta-D-mannosyl-diacetylchitobiosyl-L-asparagine, isoform C (protein) + mannose  (endoplasmic reticulum)

23. MAR07291, EC 3.2.1.113
   glucosyl-(alpha-D-mannosyl)7-beta-D-mannosyl-diacetylchitobiosyl-L-asparagine, isoform C (protein) + H2O => glucosyl-(alpha-D-mannosyl)6-beta-D-mannosyl-diacetylchitobiosyl-L-asparagine (protein) + mannose  (endoplasmic reticulum)
   Genes: MAN1A1 or MAN1C1 or MAN1B1 or MAN1A2

24. MAR07289, EC 3.2.1.113
   (alpha-D-Glucosyl)-(alpha-D-mannosyl)8-beta-D-mannosyl-diacetylchitobiosyl-L-asparagine (protein) + H2O => glucosyl-(alpha-D-mannosyl)7-beta-D-mannosyl-diacetylchitobiosyl-L-asparagine, isoform B (protein) + mannose  (endoplasmic reticulum)
   Genes: MAN1A1 or MAN1C1 or MAN1B1 or MAN1A2

25. MAR07292
   glucosyl-(alpha-D-mannosyl)7-beta-D-mannosyl-diacetylchitobiosyl-L-asparagine, isoform B (protein) + H2O => glucosyl-(alpha-D-mannosyl)6-beta-D-mannosyl-diacetylchitobiosyl-L-asparagine (protein) + mannose  (endoplasmic reticulum) Closed in the default model.

26. MAR07290
   (alpha-D-Glucosyl)-(alpha-D-mannosyl)8-beta-D-mannosyl-diacetylchitobiosyl-L-asparagine (protein) + H2O => (alpha-D-mannosyl)8-beta-D-mannosyl-diacetylchitobiosyl-L-asparagine (protein) + glucose  (endoplasmic reticulum)

27. MAR07293, EC 3.2.1.113
   (alpha-D-mannosyl)8-beta-D-mannosyl-diacetylchitobiosyl-L-asparagine (protein) + H2O => (alpha-D-mannosyl)7-beta-D-mannosyl-diacetylchitobiosyl-L-asparagine, isoform B (protein) + mannose  (endoplasmic reticulum)
   Genes: MAN1A1 or MAN1C1 or MAN1B1 or MAN1A2

28. MAR08691
   dolichyl-diphosphate + H2O => dolichyl-phosphate + H+ + Pi  (endoplasmic reticulum)
   Genes: DOLPP1

29. MAR08692
   dolichyl-D-glucosyl-phosphate + H2O => dolichyl-phosphate + glucose + H+  (endoplasmic reticulum) Closed in the default model.

30. MAR07275, EC 2.4.1.259
   dolichyl-phosphate-D-mannose + G10595 => dolichyl-phosphate + G10596 + H+  (endoplasmic reticulum)
   Genes: (DPM1 and DPM2 and DPM3) or ALG9

31. MAR07276, EC 2.4.1.260
   dolichyl-phosphate-D-mannose + G10596 => dolichyl-phosphate + G10597 + H+  (endoplasmic reticulum)
   Genes: ALG12 or ALG3

32. MAR07277, EC 2.4.1.261
   dolichyl-phosphate-D-mannose + G10597 => dolichyl-phosphate + G00007 + H+  (endoplasmic reticulum)
   Genes: ALG9

33. MAR07301
   (alpha-D-Glucosyl)3-(alpha-D-mannosyl)8-beta-D-mannosyl-diacetylchitobiosyl-L-asparagine (protein) + 4 H2O => (alpha-D-mannosyl)7-beta-D-mannosyl-diacetylchitobiosyl-L-asparagine, isoform A (protein) + 3 glucose + mannose  (Golgi apparatus) Closed in the default model.

34. MAR07310, EC 3.2.1.113
   (alpha-D-mannosyl)7-beta-D-mannosyl-diacetylchitobiosyl-L-asparagine, isoform A (protein) + H2O => (alpha-D-mannosyl)6-beta-D-mannosyl-diacetylchitobiosyl-L-asparagine (protein) (A) + mannose  (Golgi apparatus)
   Genes: MAN1A1 or MAN1C1 or MAN1B1 or MAN1A2

35. MAR07315, EC 3.2.1.113
   (alpha-D-mannosyl)6-beta-D-mannosyl-diacetylchitobiosyl-L-asparagine (protein) (A) + H2O => (alpha-D-mannosyl)5-beta-D-mannosyl-diacetylchitobiosyl-L-asparagine (protein) (C) + mannose  (Golgi apparatus)
   Genes: MAN1A1 or MAN1C1 or MAN1B1 or MAN1A2

36. MAR07320, EC 3.2.1.113
   (alpha-D-mannosyl)5-beta-D-mannosyl-diacetylchitobiosyl-L-asparagine (protein) (C) + H2O => (alpha-D-mannosyl)4-beta-D-mannosyl-diacetylchitobiosyl-L-asparagine (protein) + mannose  (Golgi apparatus)
   Genes: MAN1A1 or MAN1C1 or MAN1B1 or MAN1A2

37. MAR07323, EC 2.4.1.101
   (alpha-D-mannosyl)4-beta-D-mannosyl-diacetylchitobiosyl-L-asparagine (protein) + UDP-N-acetylglucosamine => H+ + nm4masn + UDP  (Golgi apparatus)
   Genes: MGAT1

38. MAR07324, EC 3.2.1.114
   2 H2O + nm4masn => 2 mannose + nm2masn  (Golgi apparatus)
   Genes: MAN2A1 or MAN2A2

39. MAR07325, EC 2.4.1.143
   nm2masn + UDP-N-acetylglucosamine => H+ + n2m2masn + UDP  (Golgi apparatus)
   Genes: MGAT2

40. MAR07326, EC 2.4.1.144
   n2m2masn + UDP-N-acetylglucosamine => H+ + n2m2nmasn + UDP  (Golgi apparatus)
   Genes: MGAT3

41. MAR07327, EC 2.4.1.145
   n2m2masn + UDP-N-acetylglucosamine => G00020 + H+ + UDP  (Golgi apparatus)
   Genes: MGAT4A or MGAT4B or MGAT4C Closed in the default model.

42. MAR07328, EC 2.4.1.155
   G00020 + UDP-N-acetylglucosamine => G00021 + H+ + UDP  (Golgi apparatus)
   Genes: MGAT5 Closed in the default model.

43. MAR07329, EC 2.4.1.201
   G00021 + UDP-N-acetylglucosamine => G00022 + H+ + UDP  (Golgi apparatus)
   Genes: MGAT4C
   Evidence: PMID 10570912 Closed in the default model.

44. MAR07332, EC 2.4.1.68
   GDP-L-fucose + n2m2masn => fn2m2masn + GDP + H+  (Golgi apparatus)
   Genes: FUT8

45. MAR07333, EC 2.4.1.38
   fn2m2masn + 2 UDP-galactose => 2 H+ + l2fn2m2masn + 2 UDP  (Golgi apparatus)
   Genes: B4GALT1 or B4GALT2 or B4GALT5 or B4GALT3

46. MAR07334, EC 2.4.99.1
   2 CMP-N-acetylneuraminate + l2fn2m2masn => 2 CMP + 2 H+ + PA6  (Golgi apparatus)
   Genes: ST6GAL1 or ST6GAL2 Closed in the default model.

47. MAR08693, EC 2.4.1.145
   n2m2masn + UDP-N-acetylglucosamine => H+ + n3m2masn + UDP  (Golgi apparatus)
   Genes: MGAT4A or MGAT4B or MGAT4C Closed in the default model.

48. MAR08694, EC 2.4.1.155
   n3m2masn + UDP-N-acetylglucosamine => H+ + n4m2masn + UDP  (Golgi apparatus)
   Genes: MGAT5 Closed in the default model.

49. MAR08695
   n4m2masn + UDP-N-acetylglucosamine => H+ + n5m2masn + UDP  (Golgi apparatus) Closed in the default model.

50. MAR07313, EC 3.2.1.113
   (alpha-D-mannosyl)7-beta-D-mannosyl-diacetylchitobiosyl-L-asparagine, isoform A (protein) + H2O => (alpha-D-mannosyl)6-beta-D-mannosyl-diacetylchitobiosyl-L-asparagine (protein) (C) + mannose  (Golgi apparatus)
   Genes: MAN1A1 or MAN1C1 or MAN1B1 or MAN1A2

51. MAR07319, EC 3.2.1.113
   (alpha-D-mannosyl)6-beta-D-mannosyl-diacetylchitobiosyl-L-asparagine (protein) (C) + H2O => (alpha-D-mannosyl)5-beta-D-mannosyl-diacetylchitobiosyl-L-asparagine (protein) (C) + mannose  (Golgi apparatus)
   Genes: MAN1A1 or MAN1C1 or MAN1B1 or MAN1A2

52. MAR07302
   (alpha-D-Glucosyl)2-(alpha-D-mannosyl)8-beta-D-mannosyl-diacetylchitobiosyl-L-asparagine (protein) + 3 H2O => (alpha-D-mannosyl)7-beta-D-mannosyl-diacetylchitobiosyl-L-asparagine, isoform A (protein) + 2 glucose + mannose  (Golgi apparatus) Closed in the default model.

53. MAR07303
   (alpha-D-Glucosyl)-(alpha-D-mannosyl)8-beta-D-mannosyl-diacetylchitobiosyl-L-asparagine (protein) + 2 H2O => (alpha-D-mannosyl)7-beta-D-mannosyl-diacetylchitobiosyl-L-asparagine, isoform A (protein) + glucose + mannose  (Golgi apparatus) Closed in the default model.

54. MAR07304
   glucosyl-(alpha-D-mannosyl)7-beta-D-mannosyl-diacetylchitobiosyl-L-asparagine, isoform C (protein) + 2 H2O => (alpha-D-mannosyl)6-beta-D-mannosyl-diacetylchitobiosyl-L-asparagine (protein) (C) + glucose + mannose  (Golgi apparatus) Closed in the default model.

55. MAR07305
   glucosyl-(alpha-D-mannosyl)7-beta-D-mannosyl-diacetylchitobiosyl-L-asparagine, isoform B (protein) + 2 H2O => (alpha-D-mannosyl)6-beta-D-mannosyl-diacetylchitobiosyl-L-asparagine (protein) (B2) + glucose + mannose  (Golgi apparatus)

56. MAR07317, EC 3.2.1.113
   (alpha-D-mannosyl)6-beta-D-mannosyl-diacetylchitobiosyl-L-asparagine (protein) (B2) + H2O => (alpha-D-mannosyl)5-beta-D-mannosyl-diacetylchitobiosyl-L-asparagine (protein) (B1) + mannose  (Golgi apparatus)
   Genes: MAN1A1 or MAN1C1 or MAN1B1 or MAN1A2

57. MAR07321, EC 3.2.1.113
   (alpha-D-mannosyl)5-beta-D-mannosyl-diacetylchitobiosyl-L-asparagine (protein) (B1) + H2O => (alpha-D-mannosyl)4-beta-D-mannosyl-diacetylchitobiosyl-L-asparagine (protein) + mannose  (Golgi apparatus)
   Genes: MAN1A1 or MAN1C1 or MAN1B1 or MAN1A2

58. MAR07318, EC 3.2.1.113
   (alpha-D-mannosyl)6-beta-D-mannosyl-diacetylchitobiosyl-L-asparagine (protein) (B2) + H2O => (alpha-D-mannosyl)5-beta-D-mannosyl-diacetylchitobiosyl-L-asparagine (protein) (B2) + mannose  (Golgi apparatus)
   Genes: MAN1A1 or MAN1C1 or MAN1B1 or MAN1A2

59. MAR07322, EC 3.2.1.113
   (alpha-D-mannosyl)5-beta-D-mannosyl-diacetylchitobiosyl-L-asparagine (protein) (B2) + H2O => (alpha-D-mannosyl)4-beta-D-mannosyl-diacetylchitobiosyl-L-asparagine (protein) + mannose  (Golgi apparatus)
   Genes: MAN1A1 or MAN1C1 or MAN1B1 or MAN1A2

60. MAR07306
   glucosyl-(alpha-D-mannosyl)6-beta-D-mannosyl-diacetylchitobiosyl-L-asparagine (protein) + 2 H2O => (alpha-D-mannosyl)5-beta-D-mannosyl-diacetylchitobiosyl-L-asparagine (protein) (B1) + glucose + mannose  (Golgi apparatus)

61. MAR07308, EC 3.2.1.113
   (alpha-D-mannosyl)8-beta-D-mannosyl-diacetylchitobiosyl-L-asparagine (protein) + H2O => (alpha-D-mannosyl)7-beta-D-mannosyl-diacetylchitobiosyl-L-asparagine, isoform A (protein) + mannose  (Golgi apparatus)
   Genes: MAN1A1 or MAN1C1 or MAN1B1 or MAN1A2

62. MAR07309, EC 3.2.1.113
   (alpha-D-mannosyl)8-beta-D-mannosyl-diacetylchitobiosyl-L-asparagine (protein) + H2O => (alpha-D-mannosyl)7-beta-D-mannosyl-diacetylchitobiosyl-L-asparagine, isoform C (protein) + mannose  (Golgi apparatus)
   Genes: MAN1A1 or MAN1C1 or MAN1B1 or MAN1A2

63. MAR07314, EC 3.2.1.113
   (alpha-D-mannosyl)7-beta-D-mannosyl-diacetylchitobiosyl-L-asparagine, isoform C (protein) + H2O => (alpha-D-mannosyl)6-beta-D-mannosyl-diacetylchitobiosyl-L-asparagine (protein) (C) + mannose  (Golgi apparatus)
   Genes: MAN1A1 or MAN1C1 or MAN1B1 or MAN1A2

64. MAR07311, EC 3.2.1.113
   (alpha-D-mannosyl)7-beta-D-mannosyl-diacetylchitobiosyl-L-asparagine, isoform B (protein) + H2O => (alpha-D-mannosyl)6-beta-D-mannosyl-diacetylchitobiosyl-L-asparagine (protein) (B1) + mannose  (Golgi apparatus)
   Genes: MAN1A1 or MAN1C1 or MAN1B1 or MAN1A2

65. MAR07316, EC 3.2.1.113
   (alpha-D-mannosyl)6-beta-D-mannosyl-diacetylchitobiosyl-L-asparagine (protein) (B1) + H2O => (alpha-D-mannosyl)5-beta-D-mannosyl-diacetylchitobiosyl-L-asparagine (protein) (B1) + mannose  (Golgi apparatus)
   Genes: MAN1A1 or MAN1C1 or MAN1B1 or MAN1A2

66. MAR07312, EC 3.2.1.113
   (alpha-D-mannosyl)7-beta-D-mannosyl-diacetylchitobiosyl-L-asparagine, isoform B (protein) + H2O => (alpha-D-mannosyl)6-beta-D-mannosyl-diacetylchitobiosyl-L-asparagine (protein) (B2) + mannose  (Golgi apparatus)
   Genes: MAN1A1 or MAN1C1 or MAN1B1 or MAN1A2

67. MAR07580, EC 3.2.1.51
   H2O + PA6 => 6-deoxy-L-galactose + de-Fuc form of PA6  (extracellular)
   Genes: FUCA2 or FUCA1

68. MAR07582, EC 3.2.1.51
   H2O + PA6 => 6-deoxy-L-galactose + de-Fuc form of PA6  (lysosome)
   Genes: FUCA2 or FUCA1

69. MAR07574, EC 3.5.1.26
   de-Fuc form of PA6 + H2O => [protein]-L-asparagine + de-Fuc form of PA6 (wo peptide linkage)  (lysosome)
   Genes: AGA

70. MAR07575, EC 3.2.1.96
   de-Fuc form of PA6 (wo peptide linkage) + H2O => de-Fuc, GlcNAc removed PA6 (wo peptide linkage) + N-acetylglucosamine  (lysosome)
   Genes: ENGASE

71. MAR07576, EC 3.4.16.5, 3.2.1.18, 3.2.1.23
   de-Fuc, GlcNAc removed PA6 (wo peptide linkage) + 2 H2O => l2n2m2mn + 2 N-acetylneuraminate  (lysosome)
   Genes: CTSA or NEU2 or NEU3 or GLB1 or NEU4 or NEU1

72. MAR07577, EC 3.1.6.4, 3.2.1.18, 3.2.1.23, 3.4.16.5
   2 H2O + l2n2m2mn => 2 galactose + n2m2mn  (lysosome)
   Genes: CTSA and GALNS and GLB1 and NEU1

73. MAR07578, EC 3.2.1.52
   2 H2O + n2m2mn => (alpha-D-mannosyl)2-beta-D-mannosyl-N-acetylglucosamine + 2 N-acetylglucosamine  (lysosome)
   Genes: HEXB or HEXD or HEXA

74. MAR07428, EC 3.2.1.24
   (alpha-D-mannosyl)2-beta-D-mannosyl-N-acetylglucosamine + 2 H2O => beta-1,4-mannose-N-acetylglucosamine + 2 mannose  (lysosome)
   Genes: MAN2B2 or MAN2B1 or MAN2C1

75. MAR07429, EC 3.2.1.25
   beta-1,4-mannose-N-acetylglucosamine + H2O => mannose + N-acetylglucosamine  (lysosome)
   Genes: MANBA

76. MAR07585, EC 3.5.1.26
   H2O + n2m2nmasn => [protein]-L-asparagine + n2m2nm  (lysosome)
   Genes: AGA

77. MAR07586
   H2O + n2m2nm => n2m2nmn + N-acetylglucosamine  (lysosome)
   Genes: ENGASE

78. MAR07587, EC 3.2.1.52
   3 H2O + n2m2nmn => (alpha-D-mannosyl)2-beta-D-mannosyl-N-acetylglucosamine + 3 N-acetylglucosamine  (lysosome)
   Genes: HEXB or HEXD or HEXA

79. MAR01532, EC 2.5.1.10
   PPi + trans,trans,cis-geranyl-geranyl-pp <=> dimethylallyl-PP + farnesyl-PP  (cytosol)
   Genes: GGPS1 or FDPS
   Evidence: PMID 9741684, 9054372

80. Farnesyltranstransferase (Trans, Trans, Cis-Geranylgeranyl Diphosphate-Generating), EC 6.3.2.17
   farnesyl-PP + isopentenyl-pPP => PPi + trans,trans,cis-geranyl-geranyl-pp  (cytosol) Closed in the default model.

81. MAR07254, EC 2.5.1.87
   16 isopentenyl-pPP + trans,trans,cis-geranyl-geranyl-pp => dehydrodolichol-diphosphate + 16 PPi  (cytosol)
   Genes: DHDDS

82. MAR07258
   dehydrodolichol-diphosphate + H2O => dehydrodolichol-phosphate + H+ + Pi  (cytosol)

83. MAR07259
   dehydrodolichol-phosphate + H2O => dehydrodolichol + Pi  (cytosol)

84. MAR07260
   dehydrodolichol + H+ + NADPH => dolichol + NADP+  (cytosol)

Genes: GGPS1, FDPS, DHDDS, ALG10, DOLK, DPAGT1, ALG13, ALG14, ALG1, ALG2, ALG11, DPM1, DPM2, DPM3, ALG12, ALG3, ALG9, ALG5, ALG6, ALG8, ALG10B, RPN2, DAD1, STT3A, RPN1, DDOST, TUSC3, STT3B, MOGS, GANAB, MAN1A1, MAN1C1, MAN1B1, MAN1A2, MGAT1, MAN2A1, MAN2A2, MGAT2, MGAT3, MGAT4A, MGAT4B, MGAT4C, MGAT5, FUT8, B4GALT1, B4GALT2, B4GALT5, B4GALT3, ST6GAL1, ST6GAL2, MAN2B2, MAN2B1, MAN2C1, MANBA, AGA, ENGASE, CTSA, NEU2, NEU3, GLB1, NEU4, NEU1, GALNS, HEXB, HEXD, HEXA, FUCA2, FUCA1, DOLPP1

Subsystem: N-glycan metabolism